One subsystem of AGORA2 Salmonella enterica subsp enterica serovar Montevideo str CT 02035318, a genome-scale metabolic model of Salmonella enterica subsp enterica serovar Montevideo str CT 02035318, version 2.01: 13 reactions and 14 genes.

- D-ribulose 5-phosphate(2-) → 3,4-dihydroxy-2-butanone 4-phosphate + Formate + H+ in the cytosol. 3,4-Dihydroxy-2-butanone-4-phosphate synthase (EC 4.1.99.12), encoded by 984241.3.2800_6.peg.
- 4-(1-D-Ribitylamino)-5-aminouracil + 3,4-dihydroxy-2-butanone 4-phosphate → 6,7-Dimethyl-8-(1-D-ribityl)lumazine + 2 H2O + phosphate in the cytosol. riboflavin synthase (EC 2.5.1.9), encoded by 984241.3.200_8.peg.
- 2 6,7-Dimethyl-8-(1-D-ribityl)lumazine → 4-(1-D-Ribitylamino)-5-aminouracil + Riboflavin in the cytosol. riboflavin synthase (EC 2.5.1.9), encoded by 984241.3.2720_10.peg.
- ATP + Riboflavin → ADP + FMN + H+ in the cytosol. Riboflavin Kinase (EC 2.7.1.26), encoded by 984241.3.1287_19_17.peg.
- ATP + FMN + H+ → FAD + Diphosphate in the cytosol. FMN Adenylyltransferase (EC 2.7.7.2), encoded by 984241.3.1287_19_17.peg.
- 2,5-Diamino-6-(ribosylamino)-4-(3H)-pyrimidinone 5-phosphate + H2O + H+ → 5-Amino-6-(5-phosphoribosylamino)uracil + Ammonium in the cytosol. diaminohydroxyphosphoribosylaminopryrimidine deaminase (25drapp) (EC 3.5.4.26), encoded by 984241.3.201_2_5.peg.
- 5-Amino-6-(5-phosphoribosylamino)uracil + H+ + NADPH → 5-Amino-6-(5-phosphoribitylamino)uracil + NADP+ in the cytosol. 5-amino-6-(5-phosphoribosylamino)uracil reductase (EC 1.1.1.193), encoded by 984241.3.201_2_5.peg.
- 5-Amino-6-(5-phosphoribitylamino)uracil + H2O → 4-(1-D-Ribitylamino)-5-aminouracil + phosphate in the cytosol. pyrimidine phosphatase (EC 3.1.3.-), no gene assigned.
- 4 Fe2+ + 4 H+ + O2 → 4 Fe3+ + 2 H2O in the cytosol. Ferroxidase (EC 1.16.3.1), encoded by SEEM5318_RS05180.
- GTP + 3 H2O → 2,5-Diamino-6-hydroxy-4-(5-phosphoribosylamino)-pyrimidine + Formate + 2 H+ + Diphosphate in the cytosol. GTP cyclohydrolase II (EC 3.5.4.25), encoded by 984241.3.3216.peg.
- 2,5-Diamino-6-hydroxy-4-(5-phosphoribosylamino)-pyrimidine + H2O + H+ → 5-Amino-6-(5-phosphoribosylamino)uracil + Ammonium in the cytosol. diaminohydroxyphosphoribosylaminopyrimidine deaminase (EC 3.5.4.26), encoded by SEEM5318_RS00965 and SEEM5318_RS00965.
- ATP + GTP → AMP + Guanosine 3-diphosphate 5-triphosphate + H+ in the cytosol. GTP diphosphokinase (EC 2.7.6.5), encoded by SEEM5318_RS14975 or SEEM5318_RS08770.
- H2O + NMN → phosphate + N-Ribosylnicotinamide in the cytosol. 5-Nucleotidase (dTMP) (EC 3.1.3.35, 3.1.3.5, 3.1.3.89), encoded by (SEEM5318_RS09440 or SEEM5318_RS06265 or SEEM5318_RS00585) or SEEM5318_RS17215.

Genes: 984241.3.201_2_5.peg, 984241.3.2800_6.peg, SEEM5318_RS00965, SEEM5318_RS05180, 984241.3.1287_19_17.peg, 984241.3.3216.peg, SEEM5318_RS14975, SEEM5318_RS08770, SEEM5318_RS09440, SEEM5318_RS06265, SEEM5318_RS00585, SEEM5318_RS17215, 984241.3.200_8.peg, 984241.3.2720_10.peg

Subsystem: Vitamin B2 metabolism